A KEGG organism pathway
Organism: Rahnella sikkimica (Prokaryotes > Bacteria > Enterobacteria > Rahnella)
Derived from the reference map by orthology, which does not show that the pathway is active here.

[Reaction sequence 1]
1. Nitrate => Nitrite. Nitrite + Acceptor + H2O <=> Nitrate + Reduced acceptor (R00798, EC 1.7.99.-). Catalysed by nitrate reductase / nitrite oxidoreductase, alpha subunit: BV494_06780; nitrate reductase / nitrite oxidoreductase, beta subunit: BV494_06775; nitrate reductase gamma subunit: BV494_06765. Alternatively: Nitrate + Hydroquinone <=> Nitrite + Quinone + H2O (R09497, EC 1.7.5.1). Catalysed by nitrate reductase / nitrite oxidoreductase, alpha subunit: BV494_06780; nitrate reductase / nitrite oxidoreductase, beta subunit: BV494_06775; nitrate reductase gamma subunit: BV494_06765.
2. Nitrite => Ammonia. Ammonia + 3 NAD+ + 2 H2O <=> Nitrite + 3 NADH + 3 H+ (R00787, EC 1.7.1.15). Catalysed by nitrite reductase (NADH) large subunit: BV494_15315; nitrite reductase (NADH) small subunit: BV494_15320.

The pathway described above: Nitrogen cycle - Rahnella sikkimica
KEGG pathway rox01310
Class: Pathway map

[Modules complete in this genome]
* Dissimilatory nitrate reduction, nitrate => ammonia (M00530)
